Pantothenate and CoA biosynthesis in Natronomonas moolapensis (strain DSM 18674 / JCM 14361 / 8.8.11)
Subsystem of Path2Models BMID000000142162, a genome-scale metabolic model of Natronomonas moolapensis (strain DSM 18674 / JCM 14361 / 8.8.11). It holds 14 reactions and 13 genes.
The model assigns no subsystems; reactions are grouped by the KEGG pathway of their KEGG reaction, so a group may be only a fragment of its pathway. Arrows are two-way because the pipeline did not curate directions.

1. 5,6-Dihydrouracil amidohydrolase, EC 3.5.2.2
   H2O + 5,6-dihydrouracil <=> H(+) + N-carbamoyl-beta-alaninate  (intracellular)
   Genes: NMLP_RS12445 [Nmlp_3626]

2. pyruvate:pyruvate acetaldehydetransferase (decarboxylating), EC 2.2.1.6, 4.1.3.18
   H(+) + 2 pyruvate <=> CO(2) + 2-acetyllactate  (intracellular)
   Genes: ilvB [Nmlp_3166] or ilvN [Nmlp_3167]

3. 2,3-Dihydroxy-3-methylbutanoate:NADP+ oxidoreductase (isomerizing), EC 1.1.1.86
   H(+) + 2-acetyllactate + NADPH <=> NADP(+) + 2,3-dihydroxy-3-methylbutanoate  (intracellular)
   Genes: ilvC [Nmlp_3168]

4. 2,3-Dihydroxy-3-methylbutanoate hydro-lyase, EC 4.2.1.9
   2,3-dihydroxy-3-methylbutanoate <=> H2O + 3-methyl-2-oxobutanoate  (intracellular)
   Genes: ilvD [Nmlp_1521]

5. L-Valine:2-oxoglutarate aminotransferase, EC 2.6.1.42, 2.6.1.6
   3-methyl-2-oxobutanoate + L-glutamate <=> L-valine zwitterion + 2-oxoglutarate  (intracellular)
   Genes: NMLP_RS00550 [Nmlp_1108] or NMLP_RS00935 [Nmlp_1187]

6. 5,10-Methylenetetrahydrofolate:3-methyl-2-oxobutanoate hydroxymethyltransferase, EC 2.1.2.11
   (6R)-5,10-methylenetetrahydrofolate + H2O + 3-methyl-2-oxobutanoate <=> (6S)-5,6,7,8-tetrahydrofolate + 2-dehydropantoate  (intracellular)
   Genes: panB [Nmlp_1971]

7. (R)-Pantoate:NADP+ 2-oxidoreductase, EC 1.1.1.169
   H(+) + NADPH + 2-dehydropantoate <=> NADP(+) + (R)-pantoate  (intracellular)
   Genes: NMLP_RS02800 [Nmlp_1570]

8. ATP:(R)-pantoate 4-phosphotransferase, EC 2.7.1.169
   H(+) + (R)-4-phosphonatopantoate + ADP <=> ATP + (R)-pantoate  (intracellular)
   Genes: NMLP_RS02215 [Nmlp_1448]

9. N-[(R)-4'-Phosphopantothenoyl]-L-cysteine carboxy-lyase, EC 4.1.1.36
   H(+) + N-[(R)-4-phosphonatopantothenoyl]-L-cysteinate <=> CO(2) + D-pantetheine 4'-phosphate  (intracellular)
   Genes: coaBC [Nmlp_2761]

10. ATP:pantetheine-4'-phosphate adenylyltransferase, EC 2.7.7.3
   H(+) + ATP + D-pantetheine 4'-phosphate <=> diphosphate(3-) + 3'-dephospho-CoA(2-)  (intracellular)
   Genes: NMLP_RS06040 [Nmlp_2266]

11. Dephospho-CoA nucleotidohydrolase, EC 3.6.1.9
   H2O + 3'-dephospho-CoA(2-) <=> 2 H(+) + AMP + D-pantetheine 4'-phosphate  (intracellular)
   Genes: NMLP_RS06040 [Nmlp_2266]

12. (R)-4'-Phosphopantothenate:L-cysteine ligase, EC 6.3.2.5
   H(+) + diphosphate(3-) + AMP + N-[(R)-4-phosphonatopantothenoyl]-L-cysteinate <=> ATP + (R)-4'-phosphopantothenate + L-cysteine zwitterion  (intracellular)
   Genes: coaBC [Nmlp_2761]

13. (R)-4'-Phosphopantothenate:L-cysteine ligase, EC 6.3.2.5
   (R)-4'-phosphopantothenate + L-cysteine zwitterion + CTP(3-) <=> H(+) + diphosphate(3-) + CMP + N-[(R)-4-phosphonatopantothenoyl]-L-cysteinate  (intracellular)
   Genes: coaBC [Nmlp_2761]

14. (R)-4-phosphopantoate:beta-alanine ligase (AMP-forming), EC 6.3.2.36
   H(+) + diphosphate(3-) + AMP + (R)-4'-phosphopantothenate <=> beta-alanine zwitterion + (R)-4-phosphonatopantoate + ATP  (intracellular)
   Genes: NMLP_RS00310 [Nmlp_1060]

Genes: NMLP_RS12445, NMLP_RS00550, NMLP_RS00935, ilvD, ilvB, ilvN, coaBC, NMLP_RS02800, panB, ilvC, NMLP_RS06040, NMLP_RS00310, NMLP_RS02215